# Bacterial invasion of epithelial cells - Staphylococcus aureus 04-02981 (MRSA)
KEGG pathway suy05100
Organism: Staphylococcus aureus 04-02981 (MRSA) (Prokaryotes > Bacteria > Bacilli > Staphylococcus)
Genes are placed on KEGG's reference pathway by orthology. The organism may not use every step.
Class: Human Diseases > Infectious disease: bacterial

Genes
- fnbA (SA2981_2439): Fibronectin binding protein FnbA [K13732]
- fnbB (SA2981_2438): Fibronectin binding protein FnbB [K13733]
